One subsystem of blankName (saracardoso/Metabolic_Models), a genome-scale metabolic model of Homo sapiens: 55 reactions and 11 genes.

1. MAR02942, EC 6.2.1.3
   AMP + lauroyl-CoA + PPi <-> ATP + CoA + lauric acid  (endoplasmic reticulum)
   Genes: ACSL4 or ACSBG1 or ACSL3 or ACSBG2 or SLC27A2 or ACSL1 or ACSL6 or ACSL5 or MEIKIN

2. MAR02943, EC 6.2.1.3
   AMP + PPi + tridecanoyl-CoA <-> ATP + CoA + tridecylic acid  (endoplasmic reticulum)
   Genes: ACSL4 or ACSBG1 or ACSL3 or ACSBG2 or SLC27A2 or ACSL1 or ACSL6 or ACSL5 or MEIKIN

3. MAR02944, EC 6.2.1.3
   AMP + myristoyl-CoA + PPi <-> ATP + CoA + myristic acid  (endoplasmic reticulum)
   Genes: ACSL4 or ACSBG1 or ACSL3 or ACSBG2 or SLC27A2 or ACSL1 or ACSL6 or ACSL5 or MEIKIN

4. MAR02945, EC 6.2.1.3
   5-tetradecenoyl-CoA + AMP + PPi <-> ATP + CoA + physeteric acid  (endoplasmic reticulum)
   Genes: ACSL4 or ACSBG1 or ACSL3 or ACSBG2 or SLC27A2 or ACSL1 or ACSL6 or ACSL5 or MEIKIN

5. MAR02946, EC 6.2.1.3
   (9E)-tetradecenoic acid + ATP + CoA <-> (9E)-tetradecenoyl-CoA + AMP + PPi  (endoplasmic reticulum)
   Genes: ACSL4 or ACSBG1 or ACSL3 or ACSBG2 or SLC27A2 or ACSL1 or ACSL6 or ACSL5 or MEIKIN

6. MAR02947, EC 6.2.1.3
   (7Z)-tetradecenoic acid + ATP + CoA <-> (7Z)-tetradecenoyl-CoA + AMP + PPi  (endoplasmic reticulum)
   Genes: ACSL4 or ACSBG1 or ACSL3 or ACSBG2 or SLC27A2 or ACSL1 or ACSL6 or ACSL5 or MEIKIN

7. MAR02948, EC 6.2.1.3
   AMP + pentadecanoyl-CoA + PPi <-> ATP + CoA + pentadecylic acid  (endoplasmic reticulum)
   Genes: ACSL4 or ACSBG1 or ACSL3 or ACSBG2 or SLC27A2 or ACSL1 or ACSL6 or ACSL5 or MEIKIN

8. MAR02949, EC 6.2.1.3
   AMP + palmitoyl-CoA + PPi -> ATP + CoA + palmitate  (endoplasmic reticulum)
   Genes: ACSL4 or ACSBG1 or ACSL3 or ACSBG2 or SLC27A2 or ACSL1 or ACSL6 or ACSL5 or MEIKIN
   Evidence: PMID 8584017, 10548543, 17379924, 17681178, 10548543 Closed in the default model.

9. MAR02951, EC 6.2.1.3
   7-hexadecenoyl-CoA + AMP + PPi <-> 7-palmitoleic acid + ATP + CoA  (endoplasmic reticulum)
   Genes: ACSL4 or ACSBG1 or ACSL3 or ACSBG2 or SLC27A2 or ACSL1 or ACSL6 or ACSL5 or MEIKIN

10. MAR02952, EC 6.2.1.3
   AMP + palmitoleoyl-CoA + PPi -> ATP + CoA + palmitolate  (endoplasmic reticulum)
   Genes: ACSL4 or ACSBG1 or ACSL3 or ACSBG2 or SLC27A2 or ACSL1 or ACSL6 or ACSL5 or MEIKIN
   Evidence: PMID 8584017, 9784915, 10479480 Closed in the default model.

11. MAR02954, EC 6.2.1.3
   AMP + heptadecanoyl-CoA + PPi <-> ATP + CoA + margaric acid  (endoplasmic reticulum)
   Genes: ACSL4 or ACSBG1 or ACSL3 or ACSBG2 or SLC27A2 or ACSL1 or ACSL6 or ACSL5 or MEIKIN

12. MAR02955, EC 6.2.1.3
   (10Z)-heptadecenoic acid + ATP + CoA <-> (10Z)-heptadecenoyl-CoA + AMP + PPi  (endoplasmic reticulum)
   Genes: ACSL4 or ACSBG1 or ACSL3 or ACSBG2 or SLC27A2 or ACSL1 or ACSL6 or ACSL5 or MEIKIN

13. MAR02956, EC 6.2.1.3
   9-heptadecenoyl-CoA + AMP + PPi <-> 9-heptadecylenic acid + ATP + CoA  (endoplasmic reticulum)
   Genes: ACSL4 or ACSBG1 or ACSL3 or ACSBG2 or SLC27A2 or ACSL1 or ACSL6 or ACSL5 or MEIKIN

14. MAR02957, EC 6.2.1.3
   AMP + PPi + stearoyl-CoA <-> ATP + CoA + stearate  (endoplasmic reticulum)
   Genes: ACSL4 or ACSBG1 or ACOT2 or ACSL3 or ACSBG2 or SLC27A2 or ACSL1 or ACSL6 or ACOT4 or ACSL5 or MEIKIN
   Evidence: PMID 8584017

15. MAR02959, EC 6.2.1.3
   ATP + CoA + oleate -> AMP + oleoyl-CoA + PPi  (endoplasmic reticulum)
   Genes: ACSL4 or ACSBG1 or ACSL3 or ACSBG2 or SLC27A2 or ACSL1 or ACSL6 or ACSL5 or MEIKIN
   Evidence: PMID 8584017

16. MAR02961, EC 6.2.1.3
   (9E)-octadecenoyl-CoA + AMP + PPi <-> ATP + CoA + elaidate  (endoplasmic reticulum)
   Genes: ACSL4 or ACSBG1 or ACSL3 or ACSBG2 or SLC27A2 or ACSL1 or ACSL6 or ACSL5 or MEIKIN

17. MAR02962, EC 6.2.1.3
   (13Z)-octadecenoic acid + ATP + CoA <-> (13Z)-octadecenoyl-CoA + AMP + PPi  (endoplasmic reticulum)
   Genes: ACSL4 or ACSBG1 or ACSL3 or ACSBG2 or SLC27A2 or ACSL1 or ACSL6 or ACSL5 or MEIKIN

18. MAR02963, EC 6.2.1.3
   AMP + cis-vaccenoyl-CoA + PPi <-> ATP + cis-vaccenic acid + CoA  (endoplasmic reticulum)
   Genes: ACSL4 or ACSBG1 or ACSL3 or ACSBG2 or SLC27A2 or ACSL1 or ACSL6 or ACSL5 or MEIKIN

19. MAR02964, EC 6.2.1.3
   (6Z,9Z)-octadecadienoic acid + ATP + CoA <-> (6Z,9Z)-octadecadienoyl-CoA + AMP + PPi  (endoplasmic reticulum)
   Genes: ACSL4 or ACSBG1 or ACSL3 or ACSBG2 or SLC27A2 or ACSL1 or ACSL6 or ACSL5 or MEIKIN

20. MAR02965, EC 6.2.1.3
   AMP + nonadecanoyl-CoA + PPi <-> ATP + CoA + nonadecylic acid  (endoplasmic reticulum)
   Genes: ACSL4 or ACSBG1 or ACSL3 or ACSBG2 or SLC27A2 or ACSL1 or ACSL6 or ACSL5 or MEIKIN

21. MAR02966, EC 6.2.1.3
   AMP + eicosanoyl-CoA + PPi <-> ATP + CoA + eicosanoate  (endoplasmic reticulum)
   Genes: ACSL4 or ACSBG1 or ACSL3 or ACSBG2 or SLC27A2 or ACSL1 or ACSL6 or ACSL5 or MEIKIN

22. MAR02967, EC 6.2.1.3
   (11Z)-eicosenoyl-CoA + AMP + PPi <-> ATP + cis-gondoic acid + CoA  (endoplasmic reticulum)
   Genes: ACSL4 or ACSBG1 or ACSL3 or ACSBG2 or SLC27A2 or ACSL1 or ACSL6 or ACSL5 or MEIKIN

23. MAR02968, EC 6.2.1.3
   (13Z)-eicosenoic acid + ATP + CoA <-> (13Z)-eicosenoyl-CoA + AMP + PPi  (endoplasmic reticulum)
   Genes: ACSL4 or ACSBG1 or ACSL3 or ACSBG2 or SLC27A2 or ACSL1 or ACSL6 or ACSL5 or MEIKIN

24. MAR02969, EC 6.2.1.3
   9-eicosenoic acid + ATP + CoA <-> 9-eicosenoyl-CoA + AMP + PPi  (endoplasmic reticulum)
   Genes: ACSL4 or ACSBG1 or ACSL3 or ACSBG2 or SLC27A2 or ACSL1 or ACSL6 or ACSL5 or MEIKIN

25. MAR02970, EC 6.2.1.3
   (8Z,11Z)-eicosadienoyl-CoA + AMP + PPi <-> 8,11-eicosadienoic acid + ATP + CoA  (endoplasmic reticulum)
   Genes: ACSL4 or ACSBG1 or ACSL3 or ACSBG2 or SLC27A2 or ACSL1 or ACSL6 or ACSL5 or MEIKIN

26. MAR02971, EC 6.2.1.3
   (5Z,8Z,11Z)-eicosatrienoyl-CoA + AMP + PPi <-> ATP + CoA + mead acid  (endoplasmic reticulum)
   Genes: ACSL4 or ACSBG1 or ACSL3 or ACSBG2 or SLC27A2 or ACSL1 or ACSL6 or ACSL5 or MEIKIN

27. MAR02972, EC 6.2.1.3
   AMP + heneicosanoyl-CoA + PPi <-> ATP + CoA + henicosanoic acid  (endoplasmic reticulum)
   Genes: ACSL4 or ACSBG1 or ACSL3 or ACSBG2 or SLC27A2 or ACSL1 or ACSL6 or ACSL5 or MEIKIN

28. MAR02973, EC 6.2.1.3
   AMP + docosanoyl-CoA + PPi -> ATP + behenic acid + CoA  (endoplasmic reticulum)
   Genes: ACSL4 or ACSBG1 or ACSL3 or ACSBG2 or SLC27A2 or ACSL1 or ACSL6 or ACSL5 or MEIKIN Closed in the default model.

29. MAR02974, EC 6.2.1.3
   (13Z)-docosenoyl-CoA + AMP + PPi <-> ATP + cis-erucic acid + CoA  (endoplasmic reticulum)
   Genes: ACSL4 or ACSBG1 or ACSL3 or ACSBG2 or SLC27A2 or ACSL1 or ACSL6 or ACSL5 or MEIKIN

30. MAR02975, EC 6.2.1.3
   (11Z)-docosenoyl-CoA + AMP + PPi <-> ATP + cis-cetoleic acid + CoA  (endoplasmic reticulum)
   Genes: ACSL4 or ACSBG1 or ACSL3 or ACSBG2 or SLC27A2 or ACSL1 or ACSL6 or ACSL5 or MEIKIN

31. MAR02976, EC 6.2.1.3
   AMP + PPi + tricosanoyl-CoA <-> ATP + CoA + tricosanoic acid  (endoplasmic reticulum)
   Genes: ACSL4 or ACSBG1 or ACSL3 or ACSBG2 or SLC27A2 or ACSL1 or ACSL6 or ACSL5 or MEIKIN

32. MAR02977, EC 6.2.1.3
   AMP + PPi + tetracosanoyl-CoA <-> ATP + CoA + lignocerate  (endoplasmic reticulum)
   Genes: ACSL4 or ACSBG1 or ACSL3 or ACSBG2 or SLC27A2 or ACSL1 or ACSL6 or ACSL5 or MEIKIN

33. MAR02978, EC 6.2.1.3
   (15Z)-tetracosenoyl-CoA + AMP + PPi <-> ATP + CoA + nervonic acid  (endoplasmic reticulum)
   Genes: ACSL4 or ACSBG1 or ACSL3 or ACSBG2 or SLC27A2 or ACSL1 or ACSL6 or ACSL5 or MEIKIN

34. MAR02979, EC 6.2.1.3
   AMP + hexacosanoyl-CoA + PPi <-> ATP + cerotic acid + CoA  (endoplasmic reticulum)
   Genes: ACSL4 or ACSBG1 or ACSL3 or ACSBG2 or SLC27A2 or ACSL1 or ACSL6 or ACSL5 or MEIKIN

35. MAR02980, EC 6.2.1.3
   AMP + hexacosenoyl-CoA + PPi <-> ATP + CoA + ximenic acid  (endoplasmic reticulum)
   Genes: ACSL4 or ACSBG1 or ACSL3 or ACSBG2 or SLC27A2 or ACSL1 or ACSL6 or ACSL5 or MEIKIN

36. MAR02981, EC 6.2.1.3
   AMP + linolenoyl-CoA + PPi <-> ATP + CoA + linolenate  (endoplasmic reticulum)
   Genes: ACSL4 or ACSBG1 or ACSL3 or ACSBG2 or SLC27A2 or ACSL1 or ACSL6 or ACSL5 or MEIKIN

37. MAR02982, EC 6.2.1.3
   (6Z,9Z,12Z,15Z)-octadecatetraenoyl-CoA + AMP + PPi -> ATP + CoA + stearidonic acid  (endoplasmic reticulum)
   Genes: ACSL4 or ACSBG1 or ACSL3 or ACSBG2 or SLC27A2 or ACSL1 or ACSL6 or ACSL5 or MEIKIN Closed in the default model.

38. MAR02983, EC 6.2.1.3
   (8Z,11Z,14Z,17Z)-eicosatetraenoyl-CoA + AMP + PPi <-> ATP + CoA + omega-3-arachidonic acid  (endoplasmic reticulum)
   Genes: ACSL4 or ACSBG1 or ACSL3 or ACSBG2 or SLC27A2 or ACSL1 or ACSL6 or ACSL5 or MEIKIN

39. MAR02984, EC 6.2.1.3
   (5Z,8Z,11Z,14Z,17Z)-eicosapentaenoyl-CoA + AMP + PPi -> ATP + CoA + EPA  (endoplasmic reticulum)
   Genes: ACSL4 or ACSBG1 or ACSL3 or ACSBG2 or SLC27A2 or ACSL1 or ACSL6 or ACSL5 or MEIKIN
   Evidence: PMID 10479480, 9784915, 10479480, 9784915 Closed in the default model.

40. MAR02985, EC 6.2.1.3
   (7Z,10Z,13Z,16Z,19Z)-docosapentaenoyl-CoA + AMP + PPi <-> ATP + CoA + DPA  (endoplasmic reticulum)
   Genes: ACSL4 or ACSBG1 or ACSL3 or ACSBG2 or SLC27A2 or ACSL1 or ACSL6 or ACSL5 or MEIKIN

41. MAR02986, EC 6.2.1.3
   (9Z,12Z,15Z,18Z,21Z)-TPA + ATP + CoA <-> (9Z,12Z,15Z,18Z,21Z)-tetracosapentaenoyl-CoA + AMP + PPi  (endoplasmic reticulum)
   Genes: ACSL4 or ACSBG1 or ACSL3 or ACSBG2 or SLC27A2 or ACSL1 or ACSL6 or ACSL5 or MEIKIN

42. MAR02987, EC 6.2.1.3
   (6Z,9Z,12Z,15Z,18Z,21Z)-THA + ATP + CoA <-> (6Z,9Z,12Z,15Z,18Z,21Z)-tetracosahexaenoyl-CoA + AMP + PPi  (endoplasmic reticulum)
   Genes: ACSL4 or ACSBG1 or ACSL3 or ACSBG2 or SLC27A2 or ACSL1 or ACSL6 or ACSL5 or MEIKIN
   Evidence: PMID 9784915, 9784915

43. MAR02988, EC 6.2.1.3
   (4Z,7Z,10Z,13Z,16Z,19Z)-docosahexaenoyl-CoA + AMP + PPi <-> ATP + CoA + DHA  (endoplasmic reticulum)
   Genes: ACSL4 or ACSBG1 or ACSL3 or ACSBG2 or SLC27A2 or ACSL1 or ACSL6 or ACSL5 or MEIKIN

44. MAR02989, EC 6.2.1.3
   (11Z,14Z,17Z)-eicosatrienoic acid + ATP + CoA <-> (11Z,14Z,17Z)-eicosatrienoyl-CoA + AMP + PPi  (endoplasmic reticulum)
   Genes: ACSL4 or ACSBG1 or ACSL3 or ACSBG2 or SLC27A2 or ACSL1 or ACSL6 or ACSL5 or MEIKIN

45. MAR02990, EC 6.2.1.3
   13,16,19-docosatrienoic acid + ATP + CoA <-> 13,16,19-docosatrienoyl-CoA + AMP + PPi  (endoplasmic reticulum)
   Genes: ACSL4 or ACSBG1 or ACSL3 or ACSBG2 or SLC27A2 or ACSL1 or ACSL6 or ACSL5 or MEIKIN

46. MAR02991, EC 6.2.1.3
   AMP + linoleoyl-CoA + PPi -> ATP + CoA + linoleate  (endoplasmic reticulum)
   Genes: ACSL4 or ACSBG1 or ACSL3 or ACSBG2 or SLC27A2 or ACSL1 or ACSL6 or ACSL5 or MEIKIN
   Evidence: PMID 8584017 Closed in the default model.

47. MAR02992, EC 6.2.1.3
   AMP + gamma-linolenoyl-CoA + PPi <-> ATP + CoA + gamma-linolenate  (endoplasmic reticulum)
   Genes: ACSL4 or ACSBG1 or ACSL3 or ACSBG2 or SLC27A2 or ACSL1 or ACSL6 or ACSL5 or MEIKIN
   Evidence: PMID 8584017

48. MAR02994, EC 6.2.1.3
   AMP + dihomo-gamma-linolenoyl-CoA + PPi -> ATP + CoA + dihomo-gamma-linolenate  (endoplasmic reticulum)
   Genes: ACSL4 or ACSBG1 or ACSL3 or ACSBG2 or SLC27A2 or ACSL1 or ACSL6 or ACSL5 or MEIKIN Closed in the default model.

49. MAR02996, EC 6.2.1.3
   AMP + arachidonyl-CoA + PPi -> arachidonate + ATP + CoA  (endoplasmic reticulum)
   Genes: ACSL4 or ACSBG1 or ACSL3 or ACSBG2 or SLC27A2 or ACSL1 or ACSL6 or ACSL5 or MEIKIN
   Evidence: PMID 8584017, 12525535, 11889465 Closed in the default model.

50. MAR02998, EC 6.2.1.3
   (7Z,10Z,13Z,16Z)-docosatetraenoyl-CoA + AMP + PPi <-> adrenic acid + ATP + CoA  (endoplasmic reticulum)
   Genes: ACSL4 or ACSBG1 or ACSL3 or ACSBG2 or SLC27A2 or ACSL1 or ACSL6 or ACSL5 or MEIKIN

51. MAR02999, EC 6.2.1.3
   (9Z,12Z,15Z,18Z)-TTA + ATP + CoA <-> (9Z,12Z,15Z,18Z)-tetracosatetraenoyl-CoA + AMP + PPi  (endoplasmic reticulum)
   Genes: ACSL4 or ACSBG1 or ACSL3 or ACSBG2 or SLC27A2 or ACSL1 or ACSL6 or ACSL5 or MEIKIN

52. MAR03000, EC 6.2.1.3
   (6Z,9Z,12Z,15Z,18Z)-TPA + ATP + CoA <-> (6Z,9Z,12Z,15Z,18Z)-tetracosapentaenoyl-CoA + AMP + PPi  (endoplasmic reticulum)
   Genes: ACSL4 or ACSBG1 or ACSL3 or ACSBG2 or SLC27A2 or ACSL1 or ACSL6 or ACSL5 or MEIKIN
   Evidence: PMID 10479480, 9784915, 10479480, 9784915

53. MAR03001, EC 6.2.1.3
   (4Z,7Z,10Z,13Z,16Z)-DPA + ATP + CoA <-> (4Z,7Z,10Z,13Z,16Z)-docosapentaenoyl-CoA + AMP + PPi  (endoplasmic reticulum)
   Genes: ACSL4 or ACSBG1 or ACSL3 or ACSBG2 or SLC27A2 or ACSL1 or ACSL6 or ACSL5 or MEIKIN

54. MAR03002, EC 6.2.1.3
   (11Z,14Z)-eicosadienoic acid + ATP + CoA <-> (11Z,14Z)-eicosadienoyl-CoA + AMP + PPi  (endoplasmic reticulum)
   Genes: ACSL4 or ACSBG1 or ACSL3 or ACSBG2 or SLC27A2 or ACSL1 or ACSL6 or ACSL5 or MEIKIN

55. MAR03003, EC 6.2.1.3
   (13Z,16Z)-docosadienoic acid + ATP + CoA <-> (13Z,16Z)-docosadienoyl-CoA + AMP + PPi  (endoplasmic reticulum)
   Genes: ACSL4 or ACSBG1 or ACSL3 or ACSBG2 or SLC27A2 or ACSL1 or ACSL6 or ACSL5 or MEIKIN

Subsystem: Fatty acid activation (endoplasmic reticular)